filtered-Reactions.tbl (DriesClose/Validation-PaRMMoSaHN): pyruvate decarboxylation to acetyl CoA
Organism: an organism or community that the file does not name
11 reactions and 9 genes.

1. pyruvate:NAD+ 2-oxidoreductase (CoA-acetylating) (rxn00154_c0), EC 1.8.1.4, 1.6.4.3
   Pyruvate + NAD + CoA -> CO2 + NADH + Acetyl-CoA  (cytosol)
   Genes: (KDHFCO_00395 and KDHFCO_00400) or KDHFCO_00385 or KDHFCO_00390 or KDHFCO_12095

2. acetyl-CoA:enzyme N6-(dihydrolipoyl)lysine S-acetyltransferase (rxn01871_c0), EC 2.3.1.12
   Acetyl-CoA + Dihydrolipoamide <-> CoA + S-Acetyldihydrolipoamide  (cytosol)
   Genes: KDHFCO_00390

3. 2-(alpha-Hydroxyethyl)thiamine diphosphate:lipoamide (rxn02342_c0), EC 1.2.4.1
   2-Hydroxyethyl-ThPP + Lipoamide <-> TPP + S-Acetyldihydrolipoamide  (cytosol)
   Genes: KDHFCO_00395 and KDHFCO_00400

4. pyruvate:thiamin diphosphate acetaldehydetransferase (decarboxylating) (rxn00011_c0), EC 2.2.1.6, 4.1.3.18
   H+ + Pyruvate + TPP -> CO2 + 2-Hydroxyethyl-ThPP  (cytosol)
   Genes: KDHFCO_00395 and (KDHFCO_00400 or KDHFCO_06685) and (KDHFCO_06690 or KDHFCO_06850 or KDHFCO_12040)

5. glycine synthase (rxn00908_c0), EC 1.8.1.4, 1.6.4.3
   NAD + Glycine + Tetrahydrofolate -> CO2 + NADH + NH3 + 5-10-Methylenetetrahydrofolate  (cytosol)
   Genes: KDHFCO_00385 or KDHFCO_12095

6. Dihydrolipoamide:NAD+ oxidoreductase (rxn01241_c0), EC 1.8.1.4, 1.6.4.3
   NAD + Dihydrolipoamide <-> H+ + NADH + Lipoamide  (cytosol)
   Genes: KDHFCO_00385 or KDHFCO_12095

7. pyruvate:[dihydrolipoyllysine-residue acetyltransferase]-lipoyllysine 2-oxidoreductase (decarboxylating, acceptor-acetylating) (rxn01242_c0), EC 1.2.4.1
   H+ + Pyruvate + Lipoamide -> CO2 + S-Acetyldihydrolipoamide  (cytosol)
   Genes: KDHFCO_00395 and KDHFCO_00400

8. 2-oxoadipate dehydrogenase complex (rxn01418_c0), EC 1.8.1.4, 1.6.4.3
   H+ + NAD + CoA + 2-Oxoadipate -> CO2 + NADH + Glutaryl-CoA  (cytosol)
   Genes: KDHFCO_00385 or KDHFCO_00390 or KDHFCO_12095

9. dihydrolipoylprotein:NAD+ oxidoreductase (rxn06493_c0), EC 1.8.1.4, 1.6.4.3
   NAD + Dihydrolipolprotein <-> H+ + NADH + Lipoylprotein  (cytosol)
   Genes: KDHFCO_00385 or KDHFCO_12095

10. 2-Oxoglutarate dehydrogenase complex (rxn08094_c0), EC 1.8.1.4, 1.6.4.3
   NAD + 2-Oxoglutarate + CoA -> CO2 + NADH + Succinyl-CoA  (cytosol)
   Genes: KDHFCO_00385 or KDHFCO_00390 or KDHFCO_12095

11. enzyme N6-(dihydrolipoyl)lysine:NAD+ oxidoreductase (rxn15694_c0), EC 1.8.1.4, 1.6.4.3
   NAD + Dihydrolipoamide-E <-> H+ + NADH + Enzyme N6-(lipoyl)lysine  (cytosol)
   Genes: KDHFCO_00385 or KDHFCO_12095

Genes: KDHFCO_00395, KDHFCO_00400, KDHFCO_06685, KDHFCO_06690, KDHFCO_06850, KDHFCO_12040, KDHFCO_00385, KDHFCO_00390, KDHFCO_12095